Pathway: Thiamine metabolism - Arthrobacter sp. 7749
KEGG pathway artq00730
Organism: Arthrobacter sp. 7749 (Prokaryotes > Bacteria > Actinomycetota > Arthrobacter)
Derived from the reference map by orthology, which does not show that the pathway is active here.
Class: Metabolism > Metabolism of cofactors and vitamins

Thiamine salvage pathway, HMP/HET => TMP (module M00899, complete in this genome):
1. 5-(2-Hydroxyethyl)-4-methylthiazole => 4-Methyl-5-(2-phosphooxyethyl)thiazole. ATP + 5-(2-Hydroxyethyl)-4-methylthiazole <=> ADP + 4-Methyl-5-(2-phosphooxyethyl)thiazole (R04448, EC 2.7.1.50). Catalysed by hydroxyethylthiazole kinase: CGQ24_00190.
2. New starting compound: 4-Amino-5-hydroxymethyl-2-methylpyrimidine => 4-Amino-2-methyl-5-(phosphooxymethyl)pyrimidine. ATP + 4-Amino-5-hydroxymethyl-2-methylpyrimidine <=> ADP + 4-Amino-2-methyl-5-(phosphooxymethyl)pyrimidine (R03471, EC 2.7.1.49). Catalysed by hydroxymethylpyrimidine kinase / phosphomethylpyrimidine kinase / thiamine-phosphate diphosphorylase: thiD (CGQ24_00200).
3. 4-Amino-2-methyl-5-(phosphooxymethyl)pyrimidine => 4-Amino-5-hydroxymethyl-2-methylpyrimidine diphosphate. ATP + 4-Amino-2-methyl-5-(phosphooxymethyl)pyrimidine <=> ADP + 4-Amino-5-hydroxymethyl-2-methylpyrimidine diphosphate (R04509, EC 2.7.4.7). Catalysed by hydroxymethylpyrimidine kinase / phosphomethylpyrimidine kinase / thiamine-phosphate diphosphorylase: thiD.
4. 4-Amino-5-hydroxymethyl-2-methylpyrimidine diphosphate + 4-Methyl-5-(2-phosphooxyethyl)thiazole => Thiamin monophosphate. 4-Amino-5-hydroxymethyl-2-methylpyrimidine diphosphate + 4-Methyl-5-(2-phosphooxyethyl)thiazole <=> Diphosphate + Thiamin monophosphate (R03223, EC 2.5.1.3). Catalysed by thiamine-phosphate pyrophosphorylase: thiE (CGQ24_00195), CGQ24_00600; hydroxymethylpyrimidine kinase / phosphomethylpyrimidine kinase / thiamine-phosphate diphosphorylase: thiD.

Thiamine biosynthesis, prokaryotes, AIR (+ DXP/glycine) => TMP/TPP (module M00895, partly present):
1. Sulfur-carrier protein => Adenylyl-[sulfur-carrier protein]. Reaction R07459. No gene is listed for this step.
2. Adenylyl-[sulfur-carrier protein] => Thiocarboxy-[sulfur-carrier protein]. Reaction R07461. No gene is listed for this step.
3. New starting compound: Glycine => Iminoglycine. Glycine + Oxygen <=> Iminoglycine + Hydrogen peroxide (R07463, EC 1.4.3.19). Catalysed by glycine oxidase: thiO (CGQ24_00605).
4. 1-Deoxy-D-xylulose 5-phosphate + Iminoglycine + Thiocarboxy-[sulfur-carrier protein] => 2-[(2R,5Z)-2-Carboxy-4-methylthiazol-5(2H)-ylidene]ethyl phosphate. 1-Deoxy-D-xylulose 5-phosphate + Iminoglycine + Thiocarboxy-[sulfur-carrier protein] <=> 2-[(2R,5Z)-2-Carboxy-4-methylthiazol-5(2H)-ylidene]ethyl phosphate + Sulfur-carrier protein + 2 H2O (R10247, EC 2.8.1.10). Catalysed by thiazole synthase: CGQ24_00615.
5. 2-[(2R,5Z)-2-Carboxy-4-methylthiazol-5(2H)-ylidene]ethyl phosphate => 2-(2-Carboxy-4-methylthiazol-5-yl)ethyl phosphate. Reaction R09977. No gene is listed for this step.
6. New starting compound: Aminoimidazole ribotide => 4-Amino-2-methyl-5-(phosphooxymethyl)pyrimidine. Aminoimidazole ribotide + S-Adenosyl-L-methionine <=> 4-Amino-2-methyl-5-(phosphooxymethyl)pyrimidine + 5'-Deoxyadenosine + L-Methionine + Formate + CO (R03472, EC 4.1.99.17). Catalysed by phosphomethylpyrimidine synthase: CGQ24_11390.
7. 4-Amino-2-methyl-5-(phosphooxymethyl)pyrimidine => 4-Amino-5-hydroxymethyl-2-methylpyrimidine diphosphate. Reaction R04509 (thiD), as in step 3 of module M00899.
8. 4-Amino-5-hydroxymethyl-2-methylpyrimidine diphosphate + 2-(2-Carboxy-4-methylthiazol-5-yl)ethyl phosphate => Thiamin monophosphate. 4-Amino-5-hydroxymethyl-2-methylpyrimidine diphosphate + 2-(2-Carboxy-4-methylthiazol-5-yl)ethyl phosphate <=> Thiamin monophosphate + Diphosphate + CO2 (R10712, EC 2.5.1.3). Catalysed by thiamine-phosphate pyrophosphorylase: thiE, CGQ24_00600; hydroxymethylpyrimidine kinase / phosphomethylpyrimidine kinase / thiamine-phosphate diphosphorylase: thiD.
9. Thiamin monophosphate => Thiamin diphosphate. ATP + Thiamin monophosphate <=> ADP + Thiamin diphosphate (R00617, EC 2.7.4.16). Catalysed by thiamine-monophosphate kinase: thiL (CGQ24_11800).

Further reactions:
- Thiamin monophosphate => Thiamine. Thiamin monophosphate + H2O <=> Thiamine + Orthophosphate (R02135, EC 3.1.3.100). Catalysed by ribosome biogenesis GTPase / thiamine phosphate phosphatase: rsgA (CGQ24_12715).
- Thiamin diphosphate => Thiamin monophosphate. Thiamin diphosphate + H2O <=> Thiamin monophosphate + Orthophosphate (R00615, EC 3.6.1.-). Catalysed by ribosome biogenesis GTPase / thiamine phosphate phosphatase: rsgA.
- Thiamin diphosphate => Thiamin triphosphate. Thiamin diphosphate + ADP <=> Thiamin triphosphate + AMP (R11319, EC 2.7.4.3). Catalysed by adenylate kinase: CGQ24_06710.
- D-Glyceraldehyde 3-phosphate + Pyruvate => 1-Deoxy-D-xylulose 5-phosphate. Pyruvate + D-Glyceraldehyde 3-phosphate <=> 1-Deoxy-D-xylulose 5-phosphate + CO2 (R05636, EC 2.2.1.7). Catalysed by 1-deoxy-D-xylulose-5-phosphate synthase: dxs (CGQ24_08115).
- [Enzyme]-cysteine + L-Cysteine => [Enzyme]-S-sulfanylcysteine. [Enzyme]-cysteine + L-Cysteine <=> [Enzyme]-S-sulfanylcysteine + L-Alanine (R07460, EC 2.8.1.7). Catalysed by cysteine desulfurase: CGQ24_07615, CGQ24_12210.

Modules complete in this genome:
- Thiamine salvage pathway, HMP/HET => TMP (M00899)
